One subsystem of AGORA2 Proteus mirabilis PR03, a genome-scale metabolic model of Proteus mirabilis PR03, version 2.01: 6 reactions and 12 genes.
Reactions are grouped by the subsystem they have in other AGORA2 strains.

1. 2-dehydro-3-deoxy-6-phosphogalactonate aldolase, EC 4.1.2.21
   2-Dehydro-3-deoxy-D-galactonate 6-phosphate <=> Glyceraldehyde 3-phosphate + Pyruvate  (cytoplasm)
   Genes: G420_RS0110615

2. Tagatose-bisphosphate aldolase, EC 4.1.2.40
   D-Tagatose 1,6-biphosphate <=> Dihydroxyacetone phosphate + Glyceraldehyde 3-phosphate  (cytoplasm)
   Genes: G420_RS0105115

3. Galactokinase, EC 2.7.1.6
   ATP + D-Galactose => ADP + D-galactopyranose 1-phosphate + proton  (cytoplasm)
   Genes: G420_RS0104280 or WP_017827163.1

4. Galactose-1-Phosphate Uridylyltransferase, EC 2.7.7.10, 2.7.7.64
   D-galactopyranose 1-phosphate + proton + UTP <=> Diphosphate + UDP-D-galactose(2-)  (cytoplasm)
   Genes: WP_017827164.1 or G420_RS0104285

5. UDPglucose 4-Epimerase, EC 5.1.3.2
   UDPglucose <=> UDP-D-galactose(2-)  (cytoplasm)
   Genes: WP_004248507.1 or G420_RS0104290

6. UTP-Glucose-1-Phosphate Uridylyltransferase, EC 2.7.7.9
   D-Glucose 1-phosphate + proton + UTP <=> Diphosphate + UDPglucose  (cytoplasm)
   Genes: WP_004249967.1 or G420_RS0115605 or WP_004243251.1 or G420_RS0100650

Genes: G420_RS0110615, G420_RS0104280, WP_017827163.1, WP_017827164.1, G420_RS0104285, WP_004249967.1, G420_RS0115605, WP_004243251.1, G420_RS0100650, G420_RS0105115, WP_004248507.1, G420_RS0104290

Subsystem: Galactose metabolism